One subsystem of BiGGr 562_45678, a genome-scale metabolic model of Escherichia coli (genome 562.45678): 19 reactions and 20 genes.
The model file names no subsystems; reactions are grouped by the subsystem or pathway that their identifiers have in BiGG, VMH, KEGG or MetaCyc, so a group may be only a fragment of its pathway.

1. homoserine O-succinyltransferase, EC 2.3.1.46
   L-homoserine + succinyl-CoA(5-) → coenzyme A(4-) + O-succinyl-L-homoserinate(1-)  (cytosol)
   Genes: LFMAKBMB_04242

2. L-amino acid N-acyltransferase
   acetyl-CoA(4-) + L-methionine ⇌ N-acetyl-L-methionine(1-) + coenzyme A(4-) + hydron  (cytosol)
   Genes: LFMAKBMB_02298

3. 3-hydroxy-2,4-pentadione 5-phosphate thiolase
   3-hydroxy-5-phosphonooxypentane-2,4-dione + coenzyme A(4-) → acetyl-CoA(4-) + glycerone phosphate(2-)  (cytosol)
   Genes: LFMAKBMB_02227

4. O-succinylhomoserine lyase (L-cysteine), EC 2.5.1.48
   L-cysteine zwitterion + O-succinyl-L-homoserinate(1-) → L-cystathionine + hydron + succinate(2-)  (cytosol)
   Genes: LFMAKBMB_04316

5. cystathionine b-lyase, EC 4.4.1.8
   L-cystathionine + H2O → L-homocysteine zwitterion + ammonium + pyruvate  (cytosol)
   Genes: LFMAKBMB_00696 or LFMAKBMB_02156

6. Methionine synthase
   5-Methyltetrahydrofolate + L-homocysteine zwitterion → hydron + L-methionine + (6S)-5,6,7,8-tetrahydrofolate(2-)  (cytosol)
   Genes: LFMAKBMB_04236 or LFMAKBMB_04477

7. methionine adenosyltransferase, EC 2.5.1.6
   ATP(4-) + H2O + L-methionine → (S)-S-adenosyl-L-methionine + phosphate + diphosphate(3-)  (cytosol)
   Genes: LFMAKBMB_00846

8. homocysteine S-methyltransferase, EC 2.1.1, 2.1.1.10
   (S)-S-adenosyl-L-methionine + L-homocysteine zwitterion → S-adenosyl-L-homocysteine zwitterion + hydron + L-methionine  (cytosol)
   Genes: GAP

9. S-adenosylhomocysteine nucleosidase, EC 3.2.2.9
   S-adenosyl-L-homocysteine zwitterion + H2O → adenine + S-(5-deoxy-D-ribos-5-yl)-L-homocysteine  (cytosol)
   Genes: LFMAKBMB_03674

10. S-ribosylhomocysteine cleavage enzyme, EC 4.4.1.21
   S-(5-deoxy-D-ribos-5-yl)-L-homocysteine → (S)-4,5-dihydroxypentane-2,3-dione + L-homocysteine zwitterion  (cytosol)
   Genes: LFMAKBMB_01123

11. autoinducer-2 kinase
   ATP(4-) + (S)-4,5-dihydroxypentane-2,3-dione → ADP(3-) + (2S)-2-hydroxy-3,4-diketopentyl phosphate(2-) + hydron  (cytosol)
   Genes: LFMAKBMB_02233

12. Phospho-AI-2 isomerase
   (2S)-2-hydroxy-3,4-diketopentyl phosphate(2-) → 3-hydroxy-5-phosphonooxypentane-2,4-dione  (cytosol)
   Genes: LFMAKBMB_02226

13. 4,5-dihydroxy-2,3-pentanedione cyclization (spontaneous)
   (S)-4,5-dihydroxypentane-2,3-dione → (2R,4S)-2-methyl-2,4-dihydroxydihydrofuran-3-one  (cytosol)
   Genes: none (spontaneous)

14. (2R,4S)-2-methyl-2,3,3,4-tetrahydroxytetrahydrofuran synthesis (spontaneous)
   H2O + (2R,4S)-2-methyl-2,4-dihydroxydihydrofuran-3-one → (2R,4S)-2-methyltetrahydrofuran-2,3,3,4-tetrol  (cytosol)
   Genes: none (spontaneous)

15. Homocysteine Methyltransferase, EC 2.1.1.10
   L-homocysteine zwitterion + S-methyl-L-methionine → hydron + 2 L-methionine  (cytosol)
   Genes: GAP

16. methionine oxidation (spontaneous)
   hydrogen peroxide + L-methionine → H2O + L-methionine (S)-S-oxide  (cytosol)
   Genes: none (spontaneous)

17. L-methionine-S-oxide reductase
   Reduced thioredoxin + L-methionine (S)-S-oxide → Oxidized thioredoxin + H2O + L-methionine  (cytosol)
   Genes: (LFMAKBMB_01195 and LFMAKBMB_04006) or (LFMAKBMB_04525 and LFMAKBMB_04006) or (LFMAKBMB_00160 and LFMAKBMB_01195) or (LFMAKBMB_00160 and LFMAKBMB_04525)

18. methionine oxidation 2 (spontaneous)
   hydrogen peroxide + L-methionine → H2O + L-methionine (R)-S-oxide  (cytosol)
   Genes: none (spontaneous)

19. L-methionine-R-sulfoxide reductase
   Reduced thioredoxin + L-methionine (R)-S-oxide → Oxidized thioredoxin + H2O + L-methionine  (cytosol)
   Genes: (LFMAKBMB_01195 and LFMAKBMB_01997) or (LFMAKBMB_04525 and LFMAKBMB_01997) or (LFMAKBMB_01944 and LFMAKBMB_04525) or (LFMAKBMB_01944 and LFMAKBMB_01195)

Subsystem: Methionine Metabolism